A KEGG organism pathway
Organism: Polaromonas sp. SP1 (Prokaryotes > Bacteria > Betaproteobacteria > Polaromonas)
Genes are placed on KEGG's reference pathway by orthology. The organism may not use every step.

[Interactions and regulation (reference wiring, genes placed by orthology)]
* UDPMurNAc(oyl-L-Ala-D-gamma-Glu-L-Lys-D-Ala-D-Ala) inhibits DT070_20000 [ampR].
* bla inhibits beta-Lactam antibiotics.
* beta-Lactam antibiotics inhibits DT070_10210 [mrcA]/DT070_15165 [mrcA], mrdA, DT070_02935 [ftsI] and the complex of DT070_00715 [acrB] group (DT070_00715 [acrB], DT070_07870 [acrB], DT070_15650 [acrB], DT070_19840 [acrB]) + DT070_00710 [acrA] group (DT070_00710 [acrA], DT070_07875 [acrA], DT070_15645 [acrA], DT070_19845 [acrA]) + DT070_00730 [tolC]/DT070_15295 [oprM]/DT070_19835 [oprM].
* beta-Lactam antibiotics indirectly activates DT070_05750 [ampG].
* DT070_05750 [ampG] indirectly activates DT070_12240 [nagZ].
* DT070_12240 [nagZ] indirectly inhibits DT070_20000 [ampR].

[Genes]
* DT070_05750: AmpG family muropeptide MFS transporter [K08218]
* DT070_12240: beta-N-acetylhexosaminidase [K01207; EC 3.2.1.52]
* DT070_20000: LysR family transcriptional regulator [K17850]
* bla (DT070_20005): class A beta-lactamase [K17836; EC 3.5.2.6]
* DT070_00710: efflux RND transporter periplasmic adaptor subunit [K03585]
* DT070_07875: efflux RND transporter periplasmic adaptor subunit [K03585]
* DT070_15645: efflux RND transporter periplasmic adaptor subunit [K03585]
* DT070_19845: efflux RND transporter periplasmic adaptor subunit [K03585]
* DT070_00715: AcrB/AcrD/AcrF family protein [K18138]
* DT070_07870: AcrB/AcrD/AcrF family protein [K18138]
* DT070_15650: AcrB/AcrD/AcrF family protein [K18138]
* DT070_19840: hydrophobe/amphiphile efflux-1 family RND transporter [K18138]
* DT070_15295: RND transporter [K18139]
* DT070_19835: multidrug transporter [K18139]
* DT070_00730: channel protein TolC [K12340]
* DT070_10210: penicillin-binding protein 1A [K05366; EC 2.4.99.28, 3.4.16.4]
* DT070_15165: penicillin-binding protein [K05366; EC 2.4.99.28, 3.4.16.4]
* mrdA (DT070_05675): penicillin-binding protein 2 [K05515; EC 3.4.16.4]
* DT070_02935: penicillin-binding protein 2 [K03587; EC 3.4.16.4]

This pathway is beta-Lactam resistance - Polaromonas sp. SP1.
KEGG pathway pos01501
Class: Human Diseases > Drug resistance: antimicrobial

The beta-lactam antibiotics are the most widely used group of antibiotics, which exert their effect by interfering with the structural crosslinking of peptidoglycans in bacterial cell walls. Over the past decades, a rapid increase in the number of beta-lactam-resistant clinical isolates is observed. Bacterial resistance to beta-lactam antibiotics can be achieved by any of the following strategies: producing inactivating enzymes called beta-lactamases, altering the beta-lactam targets of penicillin-binding proteins (PBPs), reducing transport of beta-lactams into the periplasmic space via changes in porins, and using the mechanisms for exclusion of beta-lactams by way of efflux pumps. Resistance may result from intrinsic properties of organisms, through gene mutations, and through plasmid- and transposon-specified genes.
